AGORA2 Salmonella enterica subsp enterica serovar Kentucky str CDC 191: Arginine and proline metabolism
Organism: Salmonella enterica subsp enterica serovar Kentucky str CDC 191
43 reactions and 72 genes.

reaction | equation | compartment | EC | gene rule | PMID
1-Pyrroline-4-hydroxy-2-carboxylate aminohydrolase (decyclizing) | 1-Pyrroline-4-hydroxy-2-carboxylate + Water + proton <-> 2,5-Dioxopentanoate + Ammonium | cytosol | 3.5.4.22 | SEKB_RS13295 | -
5-deoxyadenosine nuclosidase | 5-Deoxyadenosine + Water -> 5-deoxyribose + Adenine | cytosol | - | - | -
acetylglutamate kinase | N-acetyl-L-glutamate(2-) + ATP -> N-acetyl-L-gamma-glutamyl phosphate(3-) + ADP | cytosol | 2.7.2.8 | (WP_001068659.1 or SEKB_RS16190) or (WP_001068659.1 or SEKB_RS16190) | -
acetylornithine transaminase | N(2)-acetyl-L-ornithine + 2-Oxoglutarate <-> 2-acetamido-5-oxopentanoate + L-glutamate | cytosol | 2.6.1.11 | SEKB_RS14235 | -
glutamate 5-kinase | ATP + L-glutamate -> ADP + L-Glutamate 5-phosphate | cytosol | 2.7.2.11 | (SEKB_RS12810 or WP_001285275.1) or (SEKB_RS10890 or WP_001001855.1) | -
Glutamate-5-semialdehyde dehydrogenase, reversible | L-Glutamate 5-phosphate + proton + Nicotinamide adenine dinucleotide phosphate - reduced <-> L-Glutamate 5-semialdehyde + Nicotinamide adenine dinucleotide phosphate + hydrogenphosphate | cytosol | 1.2.1.41 | SEKB_RS12815 | -
Adenosylmethionine Decarboxylase | S-Adenosyl-L-methionine + proton -> S-Adenosylmethioninamine + Carbon dioxide | cytosol | 4.1.1.50 | SEKB_RS04915 | -
allophanate hydrolase | Allophanate + Water + 3 proton -> 2 Carbon dioxide + 2 Ammonium | cytosol | 3.5.1.54 | SEKB_RS05535 and SEKB_RS05540 | -
amidase | 4-Guanidinobutanamide + Water -> 4-Guanidinobutanoate + Ammonium | cytosol | 3.5.1.4 | SEKB_RS12745 | -
4-Guanidinobutanoate amidinohydrolase | 4-Guanidinobutanoate + Water <-> 4-Aminobutanoate + Urea | cytosol | - | WP_001180687.1 or SEKB_RS11335 | -
L-Arginine:glycine amidinotransferase | 4-Aminobutanoate + L-arginine <-> 4-Guanidinobutanoate + Ornithine | cytosol | - | SEKB_RS16160 or SEKB_RS11660 or SEKB_RS04080 or WP_000130175.1 | -
amidase | Water + 2-Phenylacetamide -> Ammonium + phenylacetate | cytosol | 3.5.1.4 | SEKB_RS12745 | -
amidase | Acetamide + Water -> Acetate + Ammonium | cytosol | 3.5.1.4 | SEKB_RS12745 | -
amidase | Acrylamide + Water -> acrylate + Ammonium | cytosol | 3.5.1.4 | SEKB_RS12745 | -
Arginine deiminase | L-arginine + Water -> L-citrulline + Ammonium | cytosol | 3.5.3.6 | (SEKB_RS15090 or WP_000410846.1) or (SEKB_RS15090 or WP_000410846.1) | -
arginine decarboxylase | L-arginine + proton -> agmatinium(2+) + Carbon dioxide | cytosol | 4.1.1.19 | SEKB_RS08530 or SEKB_RS21675 or (WP_001278580.1 or WP_000978689.1) | -
agmatinase | agmatinium(2+) + Water -> Putrescine + Urea | cytosol | 3.5.3.11 | WP_000105550.1 or SEKB_RS21505 | -
Spermidine:putrescine 4-aminobutyltransferase | Putrescine + Spermidine <-> trimethylenediaminium + Homospermidine | cytosol | - | SEKB_RS16110 or SEKB_RS13615 or WP_000197214.1 | -
Putrescine:putrescine 4-aminobutyltransferase (ammonia-forming) | 2 Putrescine <-> Homospermidine + Ammonium | cytosol | - | SEKB_RS16110 or WP_000197214.1 or SEKB_RS13615 | -
Putrescine Transaminase | 2-Oxoglutarate + Putrescine -> 4-Aminobutanal + L-glutamate | cytosol | 2.6.1.29 | WP_000581214.1 or SEKB_RS10770 | -
Arginine racemase | L-arginine <-> D-arginine | cytosol | - | SEKB_RS01980 or SEKB_RS19780 | -
Arginine succinyltransferase | L-arginine + Succinyl-CoA -> Coenzyme A + proton + N2-Succinyl-L-arginine | cytosol | 2.3.1.109 | SEKB_RS16845 or WP_001263891.1 | -
Succinylarginine dihydrolase | 2 Water + 2 proton + N2-Succinyl-L-arginine -> Carbon dioxide + 2 Ammonium + N2-Succinyl-L-ornithine | cytosol | 2.6.1.69 | (WP_000123943.1 or SEKB_RS16855) or (SEKB_RS15090 or WP_000410846.1) | -
Succinylornithine transaminase | 2-Oxoglutarate + N2-Succinyl-L-ornithine -> L-glutamate + N2-Succinyl-L-glutamate 5-semialdehyde | cytosol | 2.6.1.81 | SEKB_RS16840 | -
Succinylglutamic semialdehyde dehydrogenase | Water + Nicotinamide adenine dinucleotide + N2-Succinyl-L-glutamate 5-semialdehyde -> 2 proton + Nicotinamide adenine dinucleotide - reduced + N2-Succinyl-L-glutamate | cytosol | 1.2.1.71 | SEKB_RS16850 | -
Succinylglutamate desuccinylase | Water + N2-Succinyl-L-glutamate -> L-glutamate + Succinate | cytosol | 3.5.1.96 | (WP_000368440.1 or SEKB_RS16860) or (SEKB_RS16860 or WP_000368440.1) | -
Carbamate kinase | ATP + Carbon dioxide + Ammonium <-> ADP + Carbamoyl phosphate + 2 proton | cytosol | 2.7.2.2 | WP_000428754.1 or WP_000855339.1 or SEKB_RS09505 or SEKB_RS15085 | -
N-acetylornithine carbamoyltransferase | N(2)-acetyl-L-ornithine + Carbamoyl phosphate -> N-Acetyl-L-citrulline + hydrogenphosphate | cytosol | 2.1.3.9 | SEKB_RS11665 or WP_000083414.1 or WP_000087326.1 or WP_000593035.1 or WP_000784291.1 or SEKB_RS21495 or WP_000098652.1 | -
Creatinine iminohydrolase | creatinine + Water + proton <-> N-Methylhydantoin + Ammonium | cytosol | - | WP_001176284.1 or SEKB_RS03590 | -
L-Erythro-4-Hydroxyglutamate:2-Oxoglutarate Aminotransferase | 2-Oxoglutarate + erythro-4-hydroxy-L-glutamate(1-) -> 4-hydroxy-2-oxoglutarate(2-) + L-glutamate | cytosol | 2.6.1.1 | SEKB_RS17615 | -
2-dehydro-3-deoxy-phosphogluconate aldolase | 4-hydroxy-2-oxoglutarate(2-) <-> glyoxylate + Pyruvate | cytosol | 4.1.2.14 | ((SEKB_RS14995 or SEKB_RS18870 or SEKB_RS17155) and SEKB_RS18870) or (SEKB_RS14995 or SEKB_RS17155 or SEKB_RS18870) | -
gamma-glutamyl-gamma aminobutyric acid dehydrogenase | gamma-glutamyl-gamma-butyraldehyde + Water + Nicotinamide adenine dinucleotide phosphate <-> gamma-glutamyl-gamma aminobutyric acid + 2 proton + Nicotinamide adenine dinucleotide phosphate - reduced | cytosol | 1.2.1.- | WP_000799940.1 or WP_001289141.1 or SEKB_RS14575 | -
Gamma-glutamyl-gamma aminobutyric acid dehydrogenase, NAD | gamma-glutamyl-gamma-butyraldehyde + Water + Nicotinamide adenine dinucleotide <-> gamma-glutamyl-gamma aminobutyric acid + 2 proton + Nicotinamide adenine dinucleotide - reduced | cytosol | 1.2.1.- | WP_000799940.1 or WP_001289141.1 or SEKB_RS14575 | -
S-Adenosyl-L-methionine:[myelin-basic-protein]-arginine N-omega methyltransferase | S-Adenosyl-L-methionine + [Myeline basic protein] L-arginine <-> S-Adenosyl-L-homocysteine + proton + [Myeline basic protein] N(omega)-methyl-L-arginine | cytosol | - | WP_000095985.1 | -
methylthioadenosine nucleosidase | 5-Methylthioadenosine + Water -> 5-Methylthio-D-ribose + Adenine | cytosol | 3.2.2.16 | SEKB_RS05160 and SEKB_RS05160 | -
L-ProlineNADP+ 5-oxidoreductase | Nicotinamide adenine dinucleotide phosphate + L-proline <-> 1-Pyrroline-5-carboxylate + 2 proton + Nicotinamide adenine dinucleotide phosphate - reduced | cytosol | 1.5.1.2 | SEKB_RS13140 or WP_000412193.1 | -
L-ProlineNAD+ 5-Oxidoreductase | Nicotinamide adenine dinucleotide + L-proline -> 1-Pyrroline-5-carboxylate + 2 proton + Nicotinamide adenine dinucleotide - reduced | cytosol | 1.5.1.2, 1.5.99.8 | WP_000412193.1 or SEKB_RS13140 | -
Proline Dehydrogenase | Flavin adenine dinucleotide oxidized + L-proline -> 1-Pyrroline-5-carboxylate + Flavin adenine dinucleotide reduced + proton | cytosol | 1.5.-.-, 1.5.99.8 | SEKB_RS06540 or SEKB_RS17985 | -
Proline dehydrogenase (trans-4-Hydroxy-L-proline) | trans-4-hydroxy-L-proline + Flavin adenine dinucleotide oxidized <-> L-1-Pyrroline-3-hydroxy-5-carboxylate + Flavin adenine dinucleotide reduced + proton | cytosol | 1.5.99.8 | SEKB_RS17985 or SEKB_RS06540 | -
Glutathionylspermidine amidase | Glutathionylspermidine + Water -> Reduced glutathione + Spermidine | cytosol | 3.5.1.78 | SEKB_RS10370 | -
Glutathionylspermidine synthetase | ATP + Reduced glutathione + Spermidine -> ADP + Glutathionylspermidine + proton + hydrogenphosphate | cytosol | 6.3.1.8 | SEKB_RS10370 or WP_000442833.1 | -
Spermidine acetyltransferase | Acetyl-CoA + Spermidine -> N(1)-acetylspermidinium(2+) + Coenzyme A + proton | cytosol | 2.3.1.57 | WP_000199997.1 or SEKB_RS02495 | -
Spermidine acetyltransferase (N8) | Acetyl-CoA + Spermidine -> Coenzyme A + proton + N(8)-acetylspermidinium(2+) | cytosol | 2.3.1.57, 2.6.1.29 | SEKB_RS02495 or WP_000199997.1 | -

Genes: SEKB_RS13295, WP_001180687.1, SEKB_RS11335, WP_001068659.1, SEKB_RS16190, SEKB_RS11665, WP_000083414.1, WP_000087326.1, WP_000593035.1, WP_000784291.1, SEKB_RS21495, WP_000098652.1, SEKB_RS14235, SEKB_RS04915, WP_000105550.1, SEKB_RS21505, SEKB_RS05535, SEKB_RS05540, SEKB_RS12745, SEKB_RS16160, SEKB_RS11660, SEKB_RS04080, WP_000130175.1, SEKB_RS15090, WP_000410846.1, SEKB_RS08530, SEKB_RS21675, WP_001278580.1, WP_000978689.1, SEKB_RS01980, SEKB_RS19780, SEKB_RS16845, WP_001263891.1, WP_000428754.1, WP_000855339.1, SEKB_RS09505, SEKB_RS15085, WP_001176284.1, SEKB_RS03590, SEKB_RS14995, SEKB_RS18870, SEKB_RS17155, SEKB_RS17615, SEKB_RS12815, WP_000799940.1, WP_001289141.1, SEKB_RS14575, SEKB_RS12810, WP_001285275.1, SEKB_RS10890, WP_001001855.1, SEKB_RS10370, WP_000442833.1, WP_000095985.1, SEKB_RS05160, SEKB_RS13140, WP_000412193.1, SEKB_RS06540, SEKB_RS17985, SEKB_RS16110, SEKB_RS13615, WP_000197214.1, WP_000581214.1, SEKB_RS10770, WP_000123943.1, SEKB_RS16855, WP_000368440.1, SEKB_RS16860, SEKB_RS16850, SEKB_RS16840, WP_000199997.1, SEKB_RS02495